Transport reactions in Homo sapiens (part 4 of 21)
Subsystem of blankName (saracardoso/Metabolic_Models), a genome-scale metabolic model of Homo sapiens. It holds 4034 reactions and 586 genes.

- arginine [cytosol] + homoserine [extracellular] + Na+ [extracellular] => arginine [extracellular] + homoserine [cytosol] + Na+ [cytosol]. MAR05898, encoded by SLC7A6. PMID 14770309, 14770310.
- arginine [extracellular] + isoleucine [cytosol] => arginine [cytosol] + isoleucine [extracellular]. MAR05938, encoded by SLC7A9 and SLC7A6 and SLC3A1. PMID 14770309, 14770310. Closed in the default model.
- arginine [cytosol] + isoleucine [extracellular] + Na+ [extracellular] => arginine [extracellular] + isoleucine [cytosol] + Na+ [cytosol]. MAR05903, encoded by SLC7A6. PMID 14770309, 14770310.
- arginine [extracellular] + Na+ [extracellular] => arginine [cytosol] + Na+ [cytosol]. MAR08629, encoded by SLC6A14. Closed in the default model.
- arginine [cytosol] + lysine [mitochondria] + H+ [inner mitochondria] => arginine [mitochondria] + H+ [mitochondria] + lysine [cytosol]. MAR06299, encoded by SLC25A2. PMID 14598172. Closed in the default model.
- arginine [mitochondria] + lysine [cytosol] + H+ [inner mitochondria] => arginine [cytosol] + H+ [mitochondria] + lysine [mitochondria]. MAR06300, encoded by SLC25A2. PMID 14598172. Closed in the default model.
- arginine [cytosol] + ornithine [mitochondria] + H+ [inner mitochondria] => arginine [mitochondria] + H+ [mitochondria] + ornithine [cytosol]. MAR06308, encoded by SLC25A15 or SLC25A2. PMID 14598172.
- arginine [mitochondria] + ornithine [cytosol] + H+ [inner mitochondria] => arginine [cytosol] + H+ [mitochondria] + ornithine [mitochondria]. MAR06307, encoded by SLC25A15 or SLC25A2. PMID 14598172. Closed in the default model.
- arginine [cytosol] + histidine [mitochondria] + H+ [inner mitochondria] => arginine [mitochondria] + H+ [mitochondria] + histidine [cytosol]. MAR06310, encoded by SLC25A2. PMID 14598172. Closed in the default model.
- arginine [mitochondria] + H+ [cytosol] + histidine [cytosol] => arginine [cytosol] + H+ [mitochondria] + histidine [mitochondria]. MAR06309, encoded by SLC25A2. PMID 14598172. Closed in the default model.
- arginine [cytosol] + citrulline [mitochondria] + H+ [inner mitochondria] => arginine [mitochondria] + citrulline [cytosol] + H+ [mitochondria]. MAR06312, encoded by SLC25A2. PMID 14598172. Closed in the default model.
- arginine [mitochondria] + citrulline [cytosol] + H+ [cytosol] => arginine [cytosol] + citrulline [mitochondria] + H+ [mitochondria]. MAR06311, encoded by SLC25A2. PMID 14598172. Closed in the default model.
- arginine [cytosol] + H+ [inner mitochondria] => arginine [mitochondria] + H+ [mitochondria]. MAR06323, encoded by SLC25A15 or SLC25A2. PMID 14598172, 18406340. Closed in the default model.
- arginine [mitochondria] + H+ [cytosol] => arginine [cytosol] + H+ [mitochondria]. MAR06324, encoded by SLC25A15 or SLC25A2. PMID 14598172, 8132483. Closed in the default model.
- arginine [cytosol] + H+ [mitochondria] => arginine [mitochondria] + H+ [cytosol]. Arginine Mitochondrial Transport via Ornithine Carrier (EC 4.3.2.1), encoded by SLC25A15 or SLC25A2. PMID 14598172. Closed in the default model.
- arginine [cytosol] + glutamine [extracellular] + H+ [extracellular] => arginine [extracellular] + glutamine [cytosol] + H+ [cytosol]. Transport of Glutamine by Y+Lat1 Or Y+Lat2 with Symporter of H, encoded by (SLC7A6 and SLC3A2) or (SLC7A7 and SLC3A2). PMID 11546643, 18195088.
- arginine [extracellular] + chloride [extracellular] + 2 Na+ [extracellular] => arginine [cytosol] + chloride [cytosol] + 2 Na+ [cytosol]. MAR09592, encoded by SLC6A9 or SLC6A14. Closed in the default model.
- arginine [cytosol] + histidine [extracellular] + Na+ [extracellular] => arginine [extracellular] + histidine [cytosol] + Na+ [cytosol]. Transport of L-Histidine by Y+Lat1 Or Y+Lat2 Transporters, encoded by (SLC7A6 and SLC3A2) or (SLC7A7 and SLC3A2). PMID 11546643, 18195088.
- arginine [extracellular] + chloride [extracellular] + Na+ [extracellular] => arginine [cytosol] + chloride [cytosol] + Na+ [cytosol]. Arginine Transport by B0At3, encoded by CLTRN and SLC6A18. Closed in the default model.
- arginine [cytosol] + H+ [extracellular] + histidine [extracellular] => arginine [extracellular] + H+ [cytosol] + histidine [cytosol]. Transport of Histidine by Y+Lat1 Or Y+Lat2 with Symporter of H, encoded by (SLC7A6 and SLC3A2) or (SLC7A7 and SLC3A2). PMID 11546643, 18195088.
- arginine [extracellular] + putrescine [cytosol] => arginine [cytosol] + putrescine [extracellular]. Putrescine Export via Putrescine/Arginine Exchanger (EC 3.6.3.44), encoded by SLC7A7 and SLC3A2.
- arginine [cytosol] + H+ [extracellular] + leucine [extracellular] => arginine [extracellular] + H+ [cytosol] + leucine [cytosol]. Transport of Leucine by Y+Lat1 Or Y+Lat2 with Symporter of H, encoded by (SLC7A6 and SLC3A2) or (SLC7A7 and SLC3A2). PMID 11546643, 18195088.
- arginine [extracellular] + N1-acetylspermidine [cytosol] => arginine [cytosol] + N1-acetylspermidine [extracellular]. Transport by Y+Lat-2 into Extracellular Space, encoded by SLC7A6 and SLC3A2. PMID 18660501.
- arginine [cytosol] + H+ [extracellular] + methionine [extracellular] => arginine [extracellular] + H+ [cytosol] + methionine [cytosol]. Transport of Methionine by Y+Lat1 Or Y+Lat2 with Symporter of H, encoded by (SLC7A6 and SLC3A2) or (SLC7A7 and SLC3A2). PMID 11546643, 18195088.
- methionine [cytosol] => methionine [extracellular]. MAR05073, encoded by (SLC7A8 and SLC3A2) or SLC7A2 or SLC7A5 or SLC36A1 or SLC7A1 or SLC43A1 or SLC7A7 or SLC7A3 or SLC43A2. PMID 12930836, 16288981, 911815, 10049700, 10574970, 11389679, 11557028, 11564694, 12824232, 14574404. Closed in the default model.
- methionine [extracellular] + Na+ [extracellular] => methionine [cytosol] + Na+ [cytosol]. MAR05324, encoded by SLC6A15 or SLC38A1 or SLC38A2 or SLC38A4 or SLC6A19 or SLC22A5 or SLC6A14. PMID 12845534. Closed in the default model.
- glycine [cytosol] + methionine [extracellular] <=> glycine [extracellular] + methionine [cytosol]. MAR05461, encoded by SLC7A5. PMID 14770309, 14770310.
- glycine [extracellular] => glycine [cytosol]. MAR05076, encoded by (SLC7A8 and SLC3A2) or SLC7A2 or SLC7A5 or SLC36A1 or SLC7A10 or SLC7A1 or SLC43A1 or SLC7A7 or SLC6A18 or SLC7A3 or SLC43A2. PMID 12930836, 16288981, 911815, 10049700, 10574970, 11389679, 11557028, 11564694, 12824232, 14574404. Closed in the default model.
- glutamine [cytosol] + glycine [extracellular] <=> glutamine [extracellular] + glycine [cytosol]. MAR05459, encoded by SLC7A5. PMID 14770309, 14770310.
- glutamine [extracellular] + Na+ [extracellular] => glutamine [cytosol] + Na+ [cytosol]. MAR05308, encoded by SLC6A15 or SLC1A5 or SLC38A1 or SLC38A2 or SLC38A4 or SLC6A19 or SLC6A14. PMID 12845534, 10823827, 11452978, 15632147. Closed in the default model.
- glutamine [cytosol] => glutamine [extracellular]. MAR05078, encoded by (SLC7A8 and SLC3A2) or SLC7A2 or SLC7A5 or SLC36A1 or SLC7A1 or SLC43A1 or SLC7A7 or SLC7A3 or SLC43A2. PMID 12930836, 16288981, 911815, 10049700, 10574970, 11389679, 11557028, 11564694, 12824232, 14574404. Closed in the default model.
- glutamine [extracellular] + H+ [cytosol] + 2 Na+ [extracellular] => glutamine [cytosol] + H+ [extracellular] + 2 Na+ [cytosol]. MAR05310, encoded by SLC38A5 or SLC38A3. Closed in the default model.
- glutamine [cytosol] + serine [extracellular] <=> glutamine [extracellular] + serine [cytosol]. MAR05487, encoded by SLC7A5 or SLC7A10 or SLC3A2. PMID 14770309, 14770310.
- glutamine [cytosol] + methionine [extracellular] <=> glutamine [extracellular] + methionine [cytosol]. MAR05488, encoded by SLC7A5. PMID 14770309, 14770310.
- glutamine [cytosol] + tryptophan [extracellular] <=> glutamine [extracellular] + tryptophan [cytosol]. MAR05489, encoded by SLC7A5. PMID 14770309, 14770310.
- glutamine [cytosol] + phenylalanine [extracellular] <=> glutamine [extracellular] + phenylalanine [cytosol]. MAR05490, encoded by SLC7A5. PMID 14770309, 14770310.
- glutamine [cytosol] + tyrosine [extracellular] <=> glutamine [extracellular] + tyrosine [cytosol]. MAR05491, encoded by SLC7A5. PMID 14770309, 14770310.
- cysteine [cytosol] + glutamine [extracellular] <=> cysteine [extracellular] + glutamine [cytosol]. MAR05492, encoded by (SLC7A10 and SLC3A2) or (SLC7A5 and SLC3A2). PMID 14770309, 14770310.
- cysteine [extracellular] => cysteine [cytosol]. MAR05084, encoded by (SLC7A8 and SLC3A2) or SLC7A2 or SLC7A5 or SLC36A1 or SLC7A10 or SLC7A1 or SLC43A1 or SLC7A7 or SLC7A3 or SLC43A2. PMID 12930836, 16288981, 911815, 10049700, 10574970, 11389679, 11557028, 11564694, 12824232, 14574404. Closed in the default model.
- cysteine [cytosol] + glycine [extracellular] <=> cysteine [extracellular] + glycine [cytosol]. MAR05465, encoded by (SLC7A8 and SLC3A2) or SLC7A5. PMID 14770309, 14770310.
- cysteine [cytosol] + serine [extracellular] <=> cysteine [extracellular] + serine [cytosol]. MAR05504, encoded by SLC7A5. PMID 14770309, 14770310.
- cysteine [cytosol] + methionine [extracellular] <=> cysteine [extracellular] + methionine [cytosol]. MAR05515, encoded by SLC7A5. PMID 14770309, 14770310.
- cysteine [cytosol] + tryptophan [extracellular] <=> cysteine [extracellular] + tryptophan [cytosol]. MAR05525, encoded by SLC7A5. PMID 14770309, 14770310.
- cysteine [cytosol] + phenylalanine [extracellular] <=> cysteine [extracellular] + phenylalanine [cytosol]. MAR05534, encoded by SLC7A5 or ABCA1. PMID 14770309, 14770310.
- cysteine [cytosol] + tyrosine [extracellular] <=> cysteine [extracellular] + tyrosine [cytosol]. MAR05542, encoded by SLC7A5. PMID 14770309, 14770310.
- cysteine [extracellular] + leucine [cytosol] => cysteine [cytosol] + leucine [extracellular]. MAR05550, encoded by SLC7A9 and SLC3A1. PMID 14770309, 14770310. Closed in the default model.
- cysteine [cytosol] + proline [extracellular] <=> cysteine [extracellular] + proline [cytosol]. MAR05551, encoded by SLC7A5. PMID 14770309, 14770310.
- asparagine [cytosol] + cysteine [extracellular] <=> asparagine [extracellular] + cysteine [cytosol]. MAR05552, encoded by SLC7A5. PMID 14770309, 14770310.
- asparagine [extracellular] => asparagine [cytosol]. MAR05088, encoded by (SLC7A8 and SLC3A2) or SLC7A2 or SLC7A5 or SLC36A1 or SLC7A1 or SLC43A1 or SLC7A7 or SLC7A3 or SLC43A2. PMID 12930836, 16288981, 911815, 10049700, 10574970, 11389679, 11557028, 11564694, 12824232, 14574404. Closed in the default model.
- asparagine [cytosol] + glycine [extracellular] <=> asparagine [extracellular] + glycine [cytosol]. MAR05468, encoded by SLC7A5. PMID 14770309, 14770310.
- asparagine [extracellular] + Na+ [extracellular] => asparagine [cytosol] + Na+ [cytosol]. MAR05311, encoded by SLC6A15 or SLC38A1 or SLC38A2 or SLC38A4 or SLC6A14. PMID 12845534, 10823827, 11452978, 15632147. Closed in the default model.
- asparagine [cytosol] + glutamine [extracellular] <=> asparagine [extracellular] + glutamine [cytosol]. MAR05495, encoded by SLC7A5. PMID 14770309, 14770310.
- asparagine [extracellular] + H+ [cytosol] + 2 Na+ [extracellular] => asparagine [cytosol] + H+ [extracellular] + 2 Na+ [cytosol]. MAR05313, encoded by SLC38A5 or SLC38A3. Closed in the default model.
- asparagine [cytosol] + serine [extracellular] <=> asparagine [extracellular] + serine [cytosol]. MAR05507, encoded by SLC7A5. PMID 14770309, 14770310.
- asparagine [cytosol] + methionine [extracellular] <=> asparagine [extracellular] + methionine [cytosol]. MAR05518, encoded by SLC7A5. PMID 14770309, 14770310.
- asparagine [cytosol] + tryptophan [extracellular] <=> asparagine [extracellular] + tryptophan [cytosol]. MAR05528, encoded by SLC7A5 or ABCA1. PMID 14770309, 14770310.
- asparagine [cytosol] + phenylalanine [extracellular] <=> asparagine [extracellular] + phenylalanine [cytosol]. MAR05537, encoded by SLC7A5 or ABCA1. PMID 14770309, 14770310.
- asparagine [cytosol] + tyrosine [extracellular] <=> asparagine [extracellular] + tyrosine [cytosol]. MAR05545, encoded by SLC7A5. PMID 14770309, 14770310.
- asparagine [cytosol] + leucine [extracellular] <=> asparagine [extracellular] + leucine [cytosol]. MAR05558, encoded by SLC7A5. PMID 14770309, 14770310.
- asparagine [cytosol] + proline [extracellular] <=> asparagine [extracellular] + proline [cytosol]. MAR05563, encoded by SLC7A5. PMID 14770309, 14770310.
- asparagine [cytosol] + valine [extracellular] <=> asparagine [extracellular] + valine [cytosol]. MAR05568, encoded by SLC7A5. PMID 14770309, 14770310.
- asparagine [cytosol] + threonine [extracellular] <=> asparagine [extracellular] + threonine [cytosol]. MAR05569, encoded by SLC7A5. PMID 14770309, 14770310.
- asparagine [cytosol] + homoserine [extracellular] <=> asparagine [extracellular] + homoserine [cytosol]. MAR05570, encoded by SLC7A5. PMID 14770309, 14770310.
- asparagine [cytosol] + isoleucine [extracellular] <=> asparagine [extracellular] + isoleucine [cytosol]. MAR05571, encoded by SLC7A5. PMID 14770309, 14770310.
- asparagine [extracellular] + glycine [cytosol] + Na+ [extracellular] => asparagine [cytosol] + glycine [extracellular] + Na+ [cytosol]. MAR05752, encoded by SLC7A6. PMID 14770309, 14770310.
- asparagine [cytosol] + glycine [extracellular] + Na+ [extracellular] => asparagine [extracellular] + glycine [cytosol] + Na+ [cytosol]. MAR05597, encoded by SLC7A6 or SLC7A5. PMID 14770309, 14770310.
- asparagine [extracellular] + glutamine [cytosol] + Na+ [extracellular] => asparagine [cytosol] + glutamine [extracellular] + Na+ [cytosol]. MAR05754, encoded by SLC7A6 or SLC1A5. PMID 14770309, 14770310.
- asparagine [cytosol] + glutamine [extracellular] + Na+ [extracellular] => asparagine [extracellular] + glutamine [cytosol] + Na+ [cytosol]. MAR05627, encoded by SLC7A6 or SLC1A5. PMID 14770309, 14770310.
- asparagine [extracellular] + Na+ [extracellular] + serine [cytosol] => asparagine [cytosol] + Na+ [cytosol] + serine [extracellular]. MAR05755, encoded by SLC7A6 or SLC1A5. PMID 14770309, 14770310.
- asparagine [cytosol] + Na+ [extracellular] + serine [extracellular] => asparagine [extracellular] + Na+ [cytosol] + serine [cytosol]. MAR05642, encoded by SLC7A6 or SLC1A5. PMID 14770309, 14770310.
- asparagine [extracellular] + methionine [cytosol] + Na+ [extracellular] => asparagine [cytosol] + methionine [extracellular] + Na+ [cytosol]. MAR05756, encoded by SLC7A6. PMID 14770309, 14770310.
- asparagine [cytosol] + methionine [extracellular] + Na+ [extracellular] => asparagine [extracellular] + methionine [cytosol] + Na+ [cytosol]. MAR05657, encoded by SLC7A6 or SLC7A5. PMID 14770309, 14770310.
- asparagine [extracellular] + Na+ [extracellular] + tryptophan [cytosol] => asparagine [cytosol] + Na+ [cytosol] + tryptophan [extracellular]. MAR05757, encoded by SLC7A6. PMID 14770309, 14770310.
- asparagine [cytosol] + Na+ [extracellular] + tryptophan [extracellular] => asparagine [extracellular] + Na+ [cytosol] + tryptophan [cytosol]. MAR05672, encoded by SLC7A6 or SLC7A5. PMID 14770309, 14770310.
- asparagine [extracellular] + Na+ [extracellular] + phenylalanine [cytosol] => asparagine [cytosol] + Na+ [cytosol] + phenylalanine [extracellular]. MAR05758, encoded by SLC7A6. PMID 14770309, 14770310.
- asparagine [cytosol] + Na+ [extracellular] + phenylalanine [extracellular] => asparagine [extracellular] + Na+ [cytosol] + phenylalanine [cytosol]. MAR05687, encoded by SLC7A6. PMID 14770309, 14770310.
- asparagine [extracellular] + Na+ [extracellular] + tyrosine [cytosol] => asparagine [cytosol] + Na+ [cytosol] + tyrosine [extracellular]. MAR05759, encoded by SLC7A6. PMID 14770309, 14770310.
- asparagine [cytosol] + Na+ [extracellular] + tyrosine [extracellular] => asparagine [extracellular] + Na+ [cytosol] + tyrosine [cytosol]. MAR05702, encoded by SLC7A6. PMID 14770309, 14770310.
- asparagine [extracellular] + cysteine [cytosol] + Na+ [extracellular] => asparagine [cytosol] + cysteine [extracellular] + Na+ [cytosol]. MAR05760, encoded by SLC7A6 or SLC1A5. PMID 14770309, 14770310.
- asparagine [cytosol] + cysteine [extracellular] + Na+ [extracellular] => asparagine [extracellular] + cysteine [cytosol] + Na+ [cytosol]. MAR05717, encoded by SLC7A6 or SLC1A5 or SLC1A4. PMID 14770309, 14770310.
- asparagine [extracellular] + leucine [cytosol] + Na+ [extracellular] => asparagine [cytosol] + leucine [extracellular] + Na+ [cytosol]. MAR05761, encoded by SLC7A6. PMID 14770309, 14770310.
- asparagine [cytosol] + leucine [extracellular] + Na+ [extracellular] => asparagine [extracellular] + leucine [cytosol] + Na+ [cytosol]. MAR05732, encoded by SLC7A6. PMID 14770309, 14770310.
- asparagine [extracellular] + Na+ [extracellular] + proline [cytosol] => asparagine [cytosol] + Na+ [cytosol] + proline [extracellular]. MAR05762, encoded by SLC7A6. PMID 14770309, 14770310.
- asparagine [cytosol] + Na+ [extracellular] + proline [extracellular] => asparagine [extracellular] + Na+ [cytosol] + proline [cytosol]. MAR05747, encoded by SLC7A6. PMID 14770309, 14770310.
- asparagine [extracellular] + Na+ [extracellular] + valine [cytosol] => asparagine [cytosol] + Na+ [cytosol] + valine [extracellular]. MAR05763, encoded by SLC7A6. PMID 14770309, 14770310.
- asparagine [cytosol] + Na+ [extracellular] + valine [extracellular] => asparagine [extracellular] + Na+ [cytosol] + valine [cytosol]. MAR05778, encoded by SLC7A6. PMID 14770309, 14770310.
- asparagine [extracellular] + Na+ [extracellular] + threonine [cytosol] => asparagine [cytosol] + Na+ [cytosol] + threonine [extracellular]. MAR05764, encoded by SLC7A6 or SLC1A5. PMID 14770309, 14770310.
- asparagine [cytosol] + Na+ [extracellular] + threonine [extracellular] => asparagine [extracellular] + Na+ [cytosol] + threonine [cytosol]. MAR05793, encoded by SLC7A6 or SLC1A5. PMID 14770309, 14770310.
- asparagine [extracellular] + homoserine [cytosol] + Na+ [extracellular] => asparagine [cytosol] + homoserine [extracellular] + Na+ [cytosol]. MAR05765, encoded by SLC7A6. PMID 14770309, 14770310.
- asparagine [cytosol] + homoserine [extracellular] + Na+ [extracellular] => asparagine [extracellular] + homoserine [cytosol] + Na+ [cytosol]. MAR05808, encoded by SLC7A6. PMID 14770309, 14770310.
- asparagine [extracellular] + isoleucine [cytosol] + Na+ [extracellular] => asparagine [cytosol] + isoleucine [extracellular] + Na+ [cytosol]. MAR05766, encoded by SLC7A6. PMID 14770309, 14770310.
- asparagine [cytosol] + isoleucine [extracellular] + Na+ [extracellular] => asparagine [extracellular] + isoleucine [cytosol] + Na+ [cytosol]. MAR05823, encoded by SLC7A6. PMID 14770309, 14770310.
- asparagine [extracellular] + lysine [cytosol] + Na+ [extracellular] => asparagine [cytosol] + lysine [extracellular] + Na+ [cytosol]. MAR05882, encoded by SLC7A6. PMID 14770309, 14770310.
- asparagine [cytosol] + lysine [extracellular] => asparagine [extracellular] + lysine [cytosol]. MAR05918, encoded by SLC7A9 and SLC7A6 and SLC3A1. PMID 14770309, 14770310. Closed in the default model.
- asparagine [extracellular] + Na+ [extracellular] + ornithine [cytosol] => asparagine [cytosol] + Na+ [cytosol] + ornithine [extracellular]. MAR05884, encoded by SLC7A6. PMID 14770309, 14770310.
- asparagine [cytosol] + ornithine [extracellular] => asparagine [extracellular] + ornithine [cytosol]. MAR05950, encoded by SLC7A9 and SLC7A6 and SLC3A1. PMID 14770309, 14770310. Closed in the default model.
- asparagine [extracellular] + histidine [cytosol] + Na+ [extracellular] => asparagine [cytosol] + histidine [extracellular] + Na+ [cytosol]. MAR05885, encoded by SLC7A6. PMID 14770309, 14770310.
- asparagine [cytosol] + histidine [extracellular] => asparagine [extracellular] + histidine [cytosol]. MAR05966, encoded by SLC7A9 and SLC7A6 and SLC3A1. PMID 14770309, 14770310. Closed in the default model.
- asparagine [extracellular] + citrulline [cytosol] + Na+ [extracellular] => asparagine [cytosol] + citrulline [extracellular] + Na+ [cytosol]. MAR05886, encoded by SLC7A6. PMID 14770309, 14770310.
- asparagine [cytosol] + citrulline [extracellular] => asparagine [extracellular] + citrulline [cytosol]. MAR05982, encoded by SLC7A9 and SLC7A6 and SLC3A1. PMID 14770309, 14770310. Closed in the default model.
- asparagine [extracellular] + H+ [cytosol] + Na+ [extracellular] => asparagine [cytosol] + H+ [extracellular] + Na+ [cytosol]. MAR06382, encoded by SLC38A5 or SLC38A1 or SLC38A2 or SLC38A4 or SLC6A14. PMID 12845534. Closed in the default model.
- asparagine [cytosol] => asparagine [mitochondria]. MAR05096, no gene assigned. PMID 11452978. Closed in the default model.
- asparagine [extracellular] + chloride [extracellular] + 2 Na+ [extracellular] => asparagine [cytosol] + chloride [cytosol] + 2 Na+ [cytosol]. Transport of L-Asparagine by Atb0 Transporter, encoded by SLC6A14. PMID 18195088. Closed in the default model.
- asparagine [extracellular] + chloride [extracellular] + Na+ [extracellular] => asparagine [cytosol] + chloride [cytosol] + Na+ [cytosol]. Asparagine Transport by B0At3, encoded by CLTRN and SLC6A18. Closed in the default model.
- citrulline [cytosol] => citrulline [extracellular]. MAR04849, encoded by SLC7A2. PMID 14770310, 11004451, 15465786, 16082501, 17466261, 7718542, 10049700, 10072483, 10391915, 10574970, 11311135, 11389679, 11557028, 11564694, 11742812, 11827462, 12117417, 12824232, 14574404, 7690540, 9751058, 9759917, 12883891, 16288981, 1904693, 4424190, 6432599, 9868191. Closed in the default model.
- citrulline [extracellular] + H+ [extracellular] + ornithine [cytosol] => citrulline [cytosol] + H+ [cytosol] + ornithine [extracellular]. MAR04995, no gene assigned. PMID 14770309, 14770310. Closed in the default model.
- citrulline [cytosol] + lysine [extracellular] <=> citrulline [extracellular] + lysine [cytosol]. MAR05581, encoded by SLC7A6 or SLC7A5. PMID 14770309, 14770310.
- citrulline [cytosol] + histidine [extracellular] <=> citrulline [extracellular] + histidine [cytosol]. MAR05586, encoded by SLC7A6 or SLC7A5. PMID 14770309, 14770310.
- citrulline [extracellular] + glycine [cytosol] => citrulline [cytosol] + glycine [extracellular]. MAR05971, encoded by SLC7A9 and SLC7A6 and SLC3A1. PMID 14770309, 14770310. Closed in the default model.
- citrulline [cytosol] + glycine [extracellular] + Na+ [extracellular] => citrulline [extracellular] + glycine [cytosol] + Na+ [cytosol]. MAR05831, encoded by SLC7A6. PMID 14770309, 14770310.
- citrulline [extracellular] + glutamine [cytosol] => citrulline [cytosol] + glutamine [extracellular]. MAR05973, encoded by SLC7A9 and SLC7A6 and SLC3A1. PMID 14770309, 14770310. Closed in the default model.
- citrulline [cytosol] + glutamine [extracellular] + Na+ [extracellular] => citrulline [extracellular] + glutamine [cytosol] + Na+ [cytosol]. MAR05841, encoded by SLC7A6. PMID 14770309, 14770310.
- citrulline [extracellular] + serine [cytosol] => citrulline [cytosol] + serine [extracellular]. MAR05974, encoded by SLC7A9 and SLC7A6 and SLC3A1. PMID 14770309, 14770310. Closed in the default model.
- citrulline [cytosol] + Na+ [extracellular] + serine [extracellular] => citrulline [extracellular] + Na+ [cytosol] + serine [cytosol]. MAR05846, encoded by SLC7A6. PMID 14770309, 14770310.
- citrulline [extracellular] + methionine [cytosol] => citrulline [cytosol] + methionine [extracellular]. MAR05975, encoded by SLC7A9 and SLC7A6 and SLC3A1. PMID 14770309, 14770310. Closed in the default model.
- citrulline [cytosol] + methionine [extracellular] + Na+ [extracellular] => citrulline [extracellular] + methionine [cytosol] + Na+ [cytosol]. MAR05851, encoded by SLC7A6. PMID 14770309, 14770310.
- citrulline [extracellular] + tryptophan [cytosol] => citrulline [cytosol] + tryptophan [extracellular]. MAR05976, encoded by SLC7A9 and SLC7A6 and SLC3A1. PMID 14770309, 14770310. Closed in the default model.
- citrulline [cytosol] + Na+ [extracellular] + tryptophan [extracellular] => citrulline [extracellular] + Na+ [cytosol] + tryptophan [cytosol]. MAR05856, encoded by SLC7A6. PMID 14770309, 14770310.
- citrulline [extracellular] + phenylalanine [cytosol] => citrulline [cytosol] + phenylalanine [extracellular]. MAR05977, encoded by SLC7A9 and SLC7A6 and SLC3A1. PMID 14770309, 14770310. Closed in the default model.
- citrulline [cytosol] + Na+ [extracellular] + phenylalanine [extracellular] => citrulline [extracellular] + Na+ [cytosol] + phenylalanine [cytosol]. MAR05861, encoded by SLC7A6. PMID 14770309, 14770310.
- citrulline [extracellular] + tyrosine [cytosol] => citrulline [cytosol] + tyrosine [extracellular]. MAR05978, encoded by SLC7A9 and SLC7A6 and SLC3A1. PMID 14770309, 14770310. Closed in the default model.
- citrulline [cytosol] + Na+ [extracellular] + tyrosine [extracellular] => citrulline [extracellular] + Na+ [cytosol] + tyrosine [cytosol]. MAR05866, encoded by SLC7A6. PMID 14770309, 14770310.
- citrulline [extracellular] + cysteine [cytosol] => citrulline [cytosol] + cysteine [extracellular]. MAR05979, encoded by SLC7A9 and SLC7A6 and SLC3A1. PMID 14770309, 14770310. Closed in the default model.
- citrulline [cytosol] + cysteine [extracellular] + Na+ [extracellular] => citrulline [extracellular] + cysteine [cytosol] + Na+ [cytosol]. MAR05871, encoded by SLC7A6. PMID 14770309, 14770310.
- citrulline [extracellular] + leucine [cytosol] => citrulline [cytosol] + leucine [extracellular]. MAR05980, encoded by SLC7A9 and SLC7A6 and SLC3A1. PMID 14770309, 14770310. Closed in the default model.
- citrulline [cytosol] + leucine [extracellular] + Na+ [extracellular] => citrulline [extracellular] + leucine [cytosol] + Na+ [cytosol]. MAR05876, encoded by SLC7A6. PMID 14770309, 14770310.
- citrulline [extracellular] + proline [cytosol] => citrulline [cytosol] + proline [extracellular]. MAR05981, encoded by SLC7A9 and SLC7A6 and SLC3A1. PMID 14770309, 14770310. Closed in the default model.
- citrulline [cytosol] + Na+ [extracellular] + proline [extracellular] => citrulline [extracellular] + Na+ [cytosol] + proline [cytosol]. MAR05881, encoded by SLC7A6. PMID 14770309, 14770310.
- citrulline [extracellular] + valine [cytosol] => citrulline [cytosol] + valine [extracellular]. MAR05983, encoded by SLC7A9 and SLC7A6 and SLC3A1. PMID 14770309, 14770310. Closed in the default model.
- citrulline [cytosol] + Na+ [extracellular] + valine [extracellular] => citrulline [extracellular] + Na+ [cytosol] + valine [cytosol]. MAR05891, encoded by SLC7A6. PMID 14770309, 14770310.
- citrulline [extracellular] + threonine [cytosol] => citrulline [cytosol] + threonine [extracellular]. MAR05984, encoded by SLC7A9 and SLC7A6 and SLC3A1. PMID 14770309, 14770310. Closed in the default model.
- citrulline [cytosol] + Na+ [extracellular] + threonine [extracellular] => citrulline [extracellular] + Na+ [cytosol] + threonine [cytosol]. MAR05896, encoded by SLC7A6. PMID 14770309, 14770310.
- citrulline [extracellular] + homoserine [cytosol] => citrulline [cytosol] + homoserine [extracellular]. MAR05985, encoded by SLC7A9 and SLC7A6 and SLC3A1. PMID 14770309, 14770310. Closed in the default model.
- citrulline [cytosol] + homoserine [extracellular] + Na+ [extracellular] => citrulline [extracellular] + homoserine [cytosol] + Na+ [cytosol]. MAR05901, encoded by SLC7A6. PMID 14770309, 14770310.
- citrulline [extracellular] + isoleucine [cytosol] => citrulline [cytosol] + isoleucine [extracellular]. MAR05986, encoded by SLC7A9 and SLC7A6 and SLC3A1. PMID 14770309, 14770310. Closed in the default model.
- citrulline [cytosol] + isoleucine [extracellular] + Na+ [extracellular] => citrulline [extracellular] + isoleucine [cytosol] + Na+ [cytosol]. MAR05906, encoded by SLC7A6. PMID 14770309, 14770310.
- isoleucine [cytosol] => isoleucine [extracellular]. MAR05092, encoded by (SLC7A8 and SLC3A2) or SLC7A2 or SLC7A5 or SLC36A1 or SLC7A1 or SLC43A1 or SLC7A7 or SLC7A3 or SLC43A2. PMID 12930836, 16288981, 911815, 10049700, 10574970, 11389679, 11557028, 11564694, 12824232, 14574404. Closed in the default model.
- isoleucine [extracellular] + Na+ [extracellular] => isoleucine [cytosol] + Na+ [cytosol]. MAR05316, encoded by SLC6A15 or SLC6A19 or SLC6A14. PMID 12930836, 17322374. Closed in the default model.
- glycine [cytosol] + isoleucine [extracellular] <=> glycine [extracellular] + isoleucine [cytosol]. MAR05472, encoded by SLC7A5. PMID 14770309, 14770310.
- glycine [extracellular] + Na+ [extracellular] => glycine [cytosol] + Na+ [cytosol]. MAR05320, encoded by SLC38A1 or SLC38A2 or SLC38A4 or SLC6A19 or SLC6A14. PMID 12845534, 10823827, 11452978, 15632147.
- glycine [cytosol] + serine [extracellular] <=> glycine [extracellular] + serine [cytosol]. MAR05460, encoded by SLC7A5 or SLC7A10 or SLC3A2. PMID 14770309, 14770310.
- glycine [cytosol] + tryptophan [extracellular] <=> glycine [extracellular] + tryptophan [cytosol]. MAR05462, encoded by SLC7A5. PMID 14770309, 14770310.
- glycine [cytosol] + phenylalanine [extracellular] <=> glycine [extracellular] + phenylalanine [cytosol]. MAR05463, encoded by SLC7A5. PMID 14770309, 14770310.
- glycine [cytosol] + tyrosine [extracellular] <=> glycine [extracellular] + tyrosine [cytosol]. MAR05464, encoded by SLC7A5. PMID 14770309, 14770310.
- glycine [cytosol] + leucine [extracellular] <=> glycine [extracellular] + leucine [cytosol]. MAR05466, encoded by SLC7A5. PMID 14770309, 14770310.
- glycine [cytosol] + proline [extracellular] <=> glycine [extracellular] + proline [cytosol]. MAR05467, encoded by SLC7A5. PMID 14770309, 14770310.
- glycine [cytosol] + valine [extracellular] <=> glycine [extracellular] + valine [cytosol]. MAR05469, encoded by SLC7A5. PMID 14770309, 14770310.
- glycine [cytosol] + threonine [extracellular] <=> glycine [extracellular] + threonine [cytosol]. MAR05470, encoded by SLC7A5 or SLC7A10 or SLC3A2. PMID 14770309, 14770310.
- glycine [cytosol] + homoserine [extracellular] <=> glycine [extracellular] + homoserine [cytosol]. MAR05471, encoded by SLC7A5. PMID 14770309, 14770310.
- glutamine [cytosol] + glycine [extracellular] + Na+ [extracellular] => glutamine [extracellular] + glycine [cytosol] + Na+ [cytosol]. MAR05588, encoded by SLC7A6 or SLC7A5. PMID 14770309, 14770310.
- glutamine [cytosol] + leucine [extracellular] <=> glutamine [extracellular] + leucine [cytosol]. MAR05493, encoded by SLC7A5. PMID 14770309, 14770310.
- glutamine [cytosol] + proline [extracellular] <=> glutamine [extracellular] + proline [cytosol]. MAR05494, encoded by SLC7A5. PMID 14770309, 14770310.
- glutamine [cytosol] + valine [extracellular] <=> glutamine [extracellular] + valine [cytosol]. MAR05496, encoded by SLC7A5. PMID 14770309, 14770310.
- glutamine [cytosol] + threonine [extracellular] <=> glutamine [extracellular] + threonine [cytosol]. MAR05497, encoded by SLC7A5 or SLC7A10 or SLC3A2. PMID 14770309, 14770310.
- glutamine [cytosol] + homoserine [extracellular] <=> glutamine [extracellular] + homoserine [cytosol]. MAR05498, encoded by SLC7A5. PMID 14770309, 14770310.
- glutamine [cytosol] + isoleucine [extracellular] <=> glutamine [extracellular] + isoleucine [cytosol]. MAR05499, encoded by SLC7A5. PMID 14770309, 14770310.
- glutamine [extracellular] + glycine [cytosol] + Na+ [extracellular] => glutamine [cytosol] + glycine [extracellular] + Na+ [cytosol]. MAR05617, encoded by SLC7A6 or SLC7A5. PMID 14770309, 14770310.
- glutamine [cytosol] + Na+ [extracellular] + serine [extracellular] => glutamine [extracellular] + Na+ [cytosol] + serine [cytosol]. MAR05634, encoded by SLC7A6 or SLC1A5. PMID 14770309, 14770310.
- glutamine [extracellular] + Na+ [extracellular] + serine [cytosol] => glutamine [cytosol] + Na+ [cytosol] + serine [extracellular]. MAR05619, encoded by SLC7A6 or SLC1A5. PMID 14770309, 14770310.
- glutamine [cytosol] + methionine [extracellular] + Na+ [extracellular] => glutamine [extracellular] + methionine [cytosol] + Na+ [cytosol]. MAR05649, encoded by SLC7A6 or SLC7A5. PMID 14770309, 14770310.
- glutamine [extracellular] + methionine [cytosol] + Na+ [extracellular] => glutamine [cytosol] + methionine [extracellular] + Na+ [cytosol]. MAR05620, encoded by SLC7A6 or SLC7A5. PMID 14770309, 14770310.
- glutamine [cytosol] + Na+ [extracellular] + tryptophan [extracellular] => glutamine [extracellular] + Na+ [cytosol] + tryptophan [cytosol]. MAR05664, encoded by SLC7A6 or SLC7A5. PMID 14770309, 14770310.
- glutamine [extracellular] + Na+ [extracellular] + tryptophan [cytosol] => glutamine [cytosol] + Na+ [cytosol] + tryptophan [extracellular]. MAR05621, encoded by SLC7A6 or SLC7A5. PMID 14770309, 14770310.
- glutamine [cytosol] + Na+ [extracellular] + phenylalanine [extracellular] => glutamine [extracellular] + Na+ [cytosol] + phenylalanine [cytosol]. MAR05679, encoded by SLC7A6. PMID 14770309, 14770310.
- glutamine [extracellular] + Na+ [extracellular] + phenylalanine [cytosol] => glutamine [cytosol] + Na+ [cytosol] + phenylalanine [extracellular]. MAR05622, encoded by SLC7A6 or SLC7A5. PMID 14770309, 14770310.
- glutamine [cytosol] + Na+ [extracellular] + tyrosine [extracellular] => glutamine [extracellular] + Na+ [cytosol] + tyrosine [cytosol]. MAR05694, encoded by SLC7A6. PMID 14770309, 14770310.
- glutamine [extracellular] + Na+ [extracellular] + tyrosine [cytosol] => glutamine [cytosol] + Na+ [cytosol] + tyrosine [extracellular]. MAR05623, encoded by SLC7A6 or SLC7A5. PMID 14770309, 14770310.
- cysteine [extracellular] + glutamine [cytosol] + Na+ [extracellular] => cysteine [cytosol] + glutamine [extracellular] + Na+ [cytosol]. MAR05709, encoded by SLC7A6 or SLC1A5 or SLC1A4. PMID 14770309, 14770310.
- cysteine [cytosol] + valine [extracellular] <=> cysteine [extracellular] + valine [cytosol]. MAR05553, encoded by SLC7A5. PMID 14770309, 14770310.
- cysteine [cytosol] + threonine [extracellular] <=> cysteine [extracellular] + threonine [cytosol]. MAR05554, encoded by SLC7A5. PMID 14770309, 14770310.
- cysteine [cytosol] + homoserine [extracellular] <=> cysteine [extracellular] + homoserine [cytosol]. MAR05555, encoded by SLC7A5. PMID 14770309, 14770310.
- cysteine [cytosol] + isoleucine [extracellular] <=> cysteine [extracellular] + isoleucine [cytosol]. MAR05556, encoded by SLC7A5. PMID 14770309, 14770310.
- cysteine [extracellular] + glycine [cytosol] + Na+ [extracellular] => cysteine [cytosol] + glycine [extracellular] + Na+ [cytosol]. MAR05707, encoded by SLC7A6. PMID 14770309, 14770310.
- cysteine [cytosol] + glycine [extracellular] + Na+ [extracellular] => cysteine [extracellular] + glycine [cytosol] + Na+ [cytosol]. MAR05594, encoded by SLC7A6 or SLC7A5. PMID 14770309, 14770310.
- cysteine [extracellular] + Na+ [extracellular] + serine [cytosol] => cysteine [cytosol] + Na+ [cytosol] + serine [extracellular]. MAR05710, encoded by SLC7A6 or SLC1A5 or SLC1A4. PMID 14770309, 14770310.
- cysteine [cytosol] + glutamine [extracellular] + Na+ [extracellular] => cysteine [extracellular] + glutamine [cytosol] + Na+ [cytosol]. MAR05624, encoded by SLC7A6 or SLC1A5. PMID 14770309, 14770310.
- cysteine [extracellular] + methionine [cytosol] + Na+ [extracellular] => cysteine [cytosol] + methionine [extracellular] + Na+ [cytosol]. MAR05711, encoded by SLC7A6. PMID 14770309, 14770310.
- cysteine [cytosol] + Na+ [extracellular] + serine [extracellular] => cysteine [extracellular] + Na+ [cytosol] + serine [cytosol]. MAR05639, encoded by SLC7A6 or SLC1A5 or SLC1A4. PMID 14770309, 14770310.
- cysteine [extracellular] + Na+ [extracellular] + tryptophan [cytosol] => cysteine [cytosol] + Na+ [cytosol] + tryptophan [extracellular]. MAR05712, encoded by SLC7A6. PMID 14770309, 14770310.
- cysteine [cytosol] + methionine [extracellular] + Na+ [extracellular] => cysteine [extracellular] + methionine [cytosol] + Na+ [cytosol]. MAR05654, encoded by SLC7A6 or SLC7A5. PMID 14770309, 14770310.
- cysteine [extracellular] + Na+ [extracellular] + phenylalanine [cytosol] => cysteine [cytosol] + Na+ [cytosol] + phenylalanine [extracellular]. MAR05713, encoded by SLC7A6. PMID 14770309, 14770310.
- cysteine [cytosol] + Na+ [extracellular] + tryptophan [extracellular] => cysteine [extracellular] + Na+ [cytosol] + tryptophan [cytosol]. MAR05669, encoded by SLC7A6 or SLC7A5. PMID 14770309, 14770310.
- cysteine [extracellular] + Na+ [extracellular] + tyrosine [cytosol] => cysteine [cytosol] + Na+ [cytosol] + tyrosine [extracellular]. MAR05714, encoded by SLC7A6. PMID 14770309, 14770310.
- cysteine [cytosol] + Na+ [extracellular] + phenylalanine [extracellular] => cysteine [extracellular] + Na+ [cytosol] + phenylalanine [cytosol]. MAR05684, encoded by SLC7A6. PMID 14770309, 14770310.